Pathway: Alanine, aspartate and glutamate metabolism - Bacillus sp. PVC-6B
KEGG pathway bapv00250
Organism: Bacillus sp. PVC-6B
Genes are placed on KEGG's reference pathway by orthology. The organism may not use every step.
Only part of this genome's gene assignments is listed here.
Class: Metabolism > Amino acid metabolism

Reactions
* L-Glutamate <=> Ammonia + 2-Oxoglutarate. L-Glutamate + NADP+ + H2O <=> 2-Oxoglutarate + Ammonia + NADPH + H+ (R00248, EC 1.4.1.13). Catalysed by glutamate synthase (NADPH) large chain: gltB (ACLOAS_09335).
* L-Glutamine + 2-Oxoglutarate => L-Glutamate. 2 L-Glutamate + NADP+ <=> L-Glutamine + 2-Oxoglutarate + NADPH + H+ (R00114, EC 1.4.1.13). Catalysed by glutamate synthase (NADPH) large chain: gltB.
* L-Aspartate => Fumarate. L-Aspartate <=> Fumarate + Ammonia (R00490, EC 4.3.1.1). Catalysed by aspartate ammonia-lyase: aspA (ACLOAS_17835).
* N6-(1,2-Dicarboxyethyl)-AMP => Fumarate. N6-(1,2-Dicarboxyethyl)-AMP <=> Fumarate + AMP (R01083, EC 4.3.2.2). Catalysed by adenylosuccinate lyase: purB (ACLOAS_02790).
